Pathway: D-Amino acid metabolism - Listeria monocytogenes ATCC 19117 (serotype 4d)
KEGG pathway lmoa00470
Organism: Listeria monocytogenes ATCC 19117 (serotype 4d) (Prokaryotes > Bacteria > Bacilli > Listeria)
Projected from a reference pathway through KEGG orthologs, so not all of it need apply to this organism.
Class: Metabolism > Metabolism of other amino acids

## Reactions
- D-Ornithine <=> 5-Amino-2-oxopentanoic acid. D-Ornithine + 2-Oxo acid <=> 5-Amino-2-oxopentanoic acid + D-Amino acid (R02459, EC 2.6.1.21). Catalysed by D-alanine transaminase: dat (LMOATCC19117_1631).
- D-Arginine <=> 5-Guanidino-2-oxopentanoate. D-Arginine + 2-Oxo acid <=> 5-Guanidino-2-oxopentanoate + D-Amino acid (R02924, EC 2.6.1.21). Catalysed by D-alanine transaminase: dat.
- L-Alanine <=> D-Alanine (R00401, EC 5.1.1.1). Catalysed by alanine racemase: alr (LMOATCC19117_0905).
- D-Alanine <=> Pyruvate. D-Alanine + 2-Oxoglutarate <=> Pyruvate + D-Glutamate (R01148, EC 2.6.1.21). Catalysed by D-alanine transaminase: dat.
- D-Alanine => D-Alanyl-D-alanine. ATP + 2 D-Alanine <=> ADP + Orthophosphate + D-Alanyl-D-alanine (R01150, EC 6.3.2.4). Catalysed by D-alanine-D-alanine ligase: ddlA (LMOATCC19117_0873).
- D-Alanine <=> Pyruvate. D-Amino acid + Pyruvate <=> 2-Oxo acid + D-Alanine (R01344, EC 2.6.1.21). Catalysed by D-alanine transaminase: dat.
- D-Alanine => O-D-Alanyl-poly(ribitol phosphate). ATP + D-Alanine + Poly(ribitol phosphate) <=> AMP + Diphosphate + O-D-Alanyl-poly(ribitol phosphate) (R02718, EC 6.1.1.13). Catalysed by D-alanine--poly(phosphoribitol) ligase subunit 1: dltA (LMOATCC19117_0995); D-alanine--poly(phosphoribitol) ligase subunit 2: dltC (LMOATCC19117_0993).
- D-Glutamine => D-Glutamate. D-Glutamine + H2O <=> D-Glutamate + Ammonia (R01579, EC 3.5.1.2). Catalysed by phosphoribosylformylglycinamidine synthase subunit PurQ / glutaminase: purQ (LMOATCC19117_1785).
- D-Glutamate => UDP-N-acetylmuramoyl-L-alanyl-D-glutamate. ATP + UDP-N-acetylmuramoyl-L-alanine + D-Glutamate <=> ADP + Orthophosphate + UDP-N-acetylmuramoyl-L-alanyl-D-glutamate (R02783, EC 6.3.2.9). Catalysed by UDP-N-acetylmuramoylalanine--D-glutamate ligase: murD (LMOATCC19117_2056).
- L-Glutamate <=> D-Glutamate (R00260, EC 5.1.1.3). Catalysed by glutamate racemase: racE (LMOATCC19117_1237).
- D-Phenylalanine <=> Phenylpyruvate. D-Phenylalanine + 2-Oxoglutarate <=> Phenylpyruvate + D-Glutamate (R01582, EC 2.6.1.21). Catalysed by D-alanine transaminase: dat.
- LL-2,6-Diaminoheptanedioate <=> meso-2,6-Diaminoheptanedioate (R02735, EC 5.1.1.7). Catalysed by diaminopimelate epimerase: dapF (LMOATCC19117_2030).
- meso-2,6-Diaminoheptanedioate => L-Lysine. meso-2,6-Diaminoheptanedioate <=> L-Lysine + CO2 (R00451, EC 4.1.1.20). Catalysed by diaminopimelate decarboxylase: lysA (LMOATCC19117_1970).
- D-Lysine => 6-Amino-2-oxohexanoate. D-Lysine + 2-Oxo acid <=> 6-Amino-2-oxohexanoate + D-Amino acid (R02851, EC 2.6.1.21). Catalysed by D-alanine transaminase: dat.
